KBase model GCF_000144675.1: Biotin metabolism
Organism: Corynebacterium pseudotuberculosis C231
4 reactions and 5 genes.
The model file names no subsystems; reactions are grouped by the subsystem or pathway that their identifiers have in BiGG, VMH, KEGG or MetaCyc, so a group may be only a fragment of its pathway.

1. 6-Carboxyhyxanoate:CoA ligase (AMP-forming), EC 6.2.1.14
   ATP + CoA + Pimelate => PPi + AMP + H+ + Pimeloyl-CoA  (cytosol)
   Genes: CPC231_RS16280

2. 6-Carboxyhexanoyl-CoA:L-alanine C-carboxyhexanoyltransferase (decarboxylating), EC 2.3.1.47
   L-Alanine + H+ + Pimeloyl-CoA => CoA + CO2 + 8-Amino-7-oxononanoate  (cytosol)
   Genes: CPC231_RS16285

3. S-Adenosyl-L-methionine:8-amino-7-oxononanoate aminotransferase, EC 2.6.1.62
   S-Adenosyl-L-methionine + 8-Amino-7-oxononanoate <=> 7-8-Diaminononanoate + S-Adenosyl-4-methylthio-2-oxobutanoate  (cytosol)
   Genes: CPC231_RS15270

4. 7,8-Diaminononanoate:carbon-dioxide cyclo-ligase, EC 6.3.3.3
   ATP + CO2 + 7-8-Diaminononanoate => ADP + Phosphate + 3 H+ + Dethiobiotin  (cytosol)
   Genes: CPC231_RS15275 and CPC231_RS15260